One subsystem of 2702.521 (emmamglass/bacterialvaginosis_interactions), a genome-scale metabolic model of Gardnerella vaginalis: 9 reactions and 6 genes.
The model file names no subsystems; reactions are grouped by the subsystem or pathway that their identifiers have in BiGG, VMH, KEGG or MetaCyc, so a group may be only a fragment of its pathway.
Identifiers like gvg:HMPREF0421_21152 are KEGG genes, often of other species, which seem to stand in for this genome's matching genes.

1. Atp:(R)-5-Diphosphomevalonate Carboxy-Lyase (Adding Atp; Isopentenyl-Diphosphate-Forming), EC 4.1.1.33
   5-diphosphomevalonate + ATP -> Isopentenyldiphosphate + ADP + Phosphate + CO2  (cytosol)
   Genes: gvg:HMPREF0421_21152

2. Isopentenylpyrophosphate Isomerase, EC 5.3.3.2
   Isopentenyldiphosphate <-> DMAPP  (cytosol)
   Genes: gvg:HMPREF0421_21151

3. (2E,6E)-farnesyl diphosphate synthetase, EC 2.5.1.1
   Isopentenyldiphosphate + DMAPP -> PPi + H+ + Geranyldiphosphate  (cytosol)
   Genes: gvh:HMPREF9231_0947

4. (2E,6E)-farnesyl diphosphate synthase, EC 2.5.1.10
   Geranyldiphosphate + Isopentenyldiphosphate -> Farnesyldiphosphate + PPi + H+  (cytosol)
   Genes: gvh:HMPREF9231_0947

5. Trans,Trans-Farnesyl-Diphosphate:Isopentenyl-Diphosphate Farnesyltranstransferase, EC 2.5.1.29
   Isopentenyldiphosphate + Farnesyldiphosphate -> Geranylgeranyl diphosphate + PPi + H+  (cytosol)
   Genes: gvh:HMPREF9231_0947

6. Di-Trans,Poly-Cis-Decaprenyl-Diphosphate:Isopentenyl-Diphosphate, EC 2.5.1.31
   trans,trans,cis-Geranylgeranyl diphosphate + 7 Isopentenyldiphosphate -> 7 PPi + 7 H+ + Bactoprenyl diphosphate  (cytosol)
   Genes: gvg:HMPREF0421_20508

7. (E)-4-hydroxy-3-methylbut-2-en-1-yl diphosphate reductase, EC 1.17.1.2
   1-Hydroxy-2-methyl-2-butenyl 4-diphosphate + NADH + H+ -> H2O + NAD + DMAPP  (cytosol)
   Genes: tfr:BR63_04245

8. (E)-4-hydroxy-3-methylbut-2-en-1-yl diphosphate reductase, EC 1.17.1.2
   NADPH + H+ + 1-Hydroxy-2-methyl-2-butenyl 4-diphosphate -> H2O + NADP + Isopentenyldiphosphate  (cytosol)
   Genes: tfr:BR63_04245

9. Hydroxymethylglutaryl-Coa Reductase, EC 1.1.1.88
   Mevalonic acid + 2 NAD + CoA <-> 2 NADH + 2 H+ + HMG-CoA  (cytosol)
   Genes: gvh:HMPREF9231_0431

Subsystem: Terpenoid backbone biosynthesis